# Thiamine metabolism - Blattabacterium sp. DPU
KEGG pathway blad00730
Organism: Blattabacterium sp. DPU (Prokaryotes > Bacteria > Bacteroidota > Blattabacterium)
The steps and any description are KEGG's general ones. This genome's genes are matched to them by orthology.
Class: Metabolism > Metabolism of cofactors and vitamins

Reactions:
* Thiamine => Thiamin diphosphate. ATP + Thiamine <=> AMP + Thiamin diphosphate (R00619, EC 2.7.6.2). Catalysed by thiamine pyrophosphokinase: G9C01_00270.
* Thiamin diphosphate => Thiamin triphosphate. Thiamin diphosphate + ADP <=> Thiamin triphosphate + AMP (R11319, EC 2.7.4.3). Catalysed by adenylate kinase: G9C01_01380.
* [Enzyme]-cysteine + L-Cysteine => [Enzyme]-S-sulfanylcysteine. [Enzyme]-cysteine + L-Cysteine <=> [Enzyme]-S-sulfanylcysteine + L-Alanine (R07460, EC 2.8.1.7). Catalysed by cysteine desulfurase: G9C01_01055.
